Cardiolipin Biosynthesis CL(16:0/18:0/18:0/20:4(5Z,8Z,11Z,14Z)) (SMP0098400, PW099423)

Organism: Drosophila melanogaster
Category: Metabolic

Description:
Cardiolipin (CL) is an important component of the inner mitochondrial membrane where it constitutes about 20% of the total lipid composition. It is essential for the optimal function of numerous enzymes that are involved in mitochondrial energy metabolism (Wikipedia). Cardiolipin biosynthesis occurs mainly in the mitochondria, but there also exists an alternative synthesis route for CDP-diacylglycerol that takes place in the endoplasmic reticulum. This second route may supplement this pathway. All membrane-localized enzymes are coloured dark green in the image. First, dihydroxyacetone phosphate (or glycerone phosphate) from glycolysis is used by the cytosolic enzyme glycerol-3-phosphate dehydrogenase [NAD(+)] to synthesize sn-glycerol 3-phosphate. Second, the mitochondrial outer membrane enzyme glycerol-3-phosphate acyltransferase esterifies an acyl-group to the sn-1 position of sn-glycerol 3-phosphate to form 1-acyl-sn-glycerol 3-phosphate (lysophosphatidic acid or LPA). Third, the enzyme 1-acyl-sn-glycerol-3-phosphate acyltransferase converts LPA into phosphatidic acid (PA or 1,2-diacyl-sn-glycerol 3-phosphate) by esterifying an acyl-group to the sn-2 position of the glycerol backbone. PA is then transferred to the inner mitochondrial membrane to continue cardiolipin synthesis. Fourth, magnesium-dependent phosphatidate cytidylyltransferase catalyzes the conversion of PA into CDP-diacylglycerol. Fifth, CDP-diacylglycerol--glycerol-3-phosphate 3-phosphatidyltransferase synthesizes phosphatidylglycerophosphate (PGP). Sixth, phosphatidylglycerophosphatase and protein-tyrosine phosphatase dephosphorylates PGP to form phosphatidylglycerol (PG). Last, cardiolipin synthase catalyzes the synthesis of cardiolipin by transferring a phosphatidyl group from a second CDP-diacylglycerol to PG. It requires a divalent metal cation cofactor.

Proteins:
Phosphatidate cytidylyltransferase (CdsA-RA, B6IDT4); BcDNA.GH07066 (mino, Q9Y137); 1-acyl-sn-glycerol-3-phosphate acyltransferase (Agpat1, Q9VYJ4); Glycerol-3-phosphate dehydrogenase [NAD(+)], cytoplasmic (Gpdh, Q9VML0); CDP-diacylglycerol--glycerol-3-phosphate 3-phosphatidyltransferase (PL D, Q9VE36); Phosphatidylglycerophosphatase and protein-tyrosine phosphatase 1 (PTPMT1, Q9VCI6); Probable cardiolipin synthase (CMP-forming) (CLS, Q9VBN4)

Metabolites:
CDP-DG(16:0/18:0); CDP-DG(18:0/20:4(5Z,8Z,11Z,14Z)); CL(16:0/18:0/18:0/20:4(5Z,8Z,11Z,14Z)); Coenzyme A; Cytidine monophosphate; Cytidine triphosphate; Dihydroxyacetone phosphate; Glycerol 3-phosphate; Hydrogen Ion; LPA(16:0/0:0); NAD; NADH; PA(16:0/18:0); PG(16:0/18:0); PGP(16:0/18:0); Palmityl-CoA; Phosphate; Pyrophosphate; Stearoyl-CoA; Water

Reactions:
1. NADH + Dihydroxyacetone phosphate + Hydrogen Ion => NAD + Glycerol 3-phosphate; enzyme: Glycerol-3-phosphate dehydrogenase [NAD(+)], cytoplasmic (Gpdh)
2. Palmityl-CoA + Glycerol 3-phosphate => Coenzyme A + LPA(16:0/0:0); enzyme: BcDNA.GH07066 (mino)
3. Stearoyl-CoA + LPA(16:0/0:0) => Coenzyme A + PA(16:0/18:0); enzyme: 1-acyl-sn-glycerol-3-phosphate acyltransferase (Agpat1)
4. Transport: PA(16:0/18:0) [Mitochondrial Outer Membrane] => PA(16:0/18:0) [Mitochondrial Inner Membrane]
5. Cytidine triphosphate + PA(16:0/18:0) => CDP-DG(16:0/18:0) + Pyrophosphate; enzyme: Phosphatidate cytidylyltransferase (CdsA-RA); EC 2.7.7.41
6. CDP-DG(16:0/18:0) + Glycerol 3-phosphate => Cytidine monophosphate + PGP(16:0/18:0); enzyme: CDP-diacylglycerol--glycerol-3-phosphate 3-phosphatidyltransferase (PL D); EC 2.7.8.5
7. Water + PGP(16:0/18:0) => PG(16:0/18:0) + Phosphate; enzyme: Phosphatidylglycerophosphatase and protein-tyrosine phosphatase 1 (PTPMT1)
8. CDP-DG(18:0/20:4(5Z,8Z,11Z,14Z)) + PG(16:0/18:0) => Cytidine monophosphate + CL(16:0/18:0/18:0/20:4(5Z,8Z,11Z,14Z)); enzyme: Probable cardiolipin synthase (CMP-forming) (CLS)

Linked pathways:
Glycolysis via Dihydroxyacetone phosphate